# Proteasome - Candidatus Nitrosopumilus sp. SW
KEGG pathway niw03050
Organism: Candidatus Nitrosopumilus sp. SW (Prokaryotes > Archaea > Nitrososphaerota > Nitrosopumilus)
The steps and any description are KEGG's general ones. This genome's genes are matched to them by orthology.
Class: Genetic Information Processing > Folding, sorting and degradation

The proteasome is a protein-destroying apparatus involved in many essential cellular functions, such as regulation of cell cycle, cell differentiation, signal transduction pathways, antigen processing for appropriate immune responses, stress signaling, inflammatory responses, and apoptosis. It is capable of degrading a variety of cellular proteins in a rapid and timely fashion and most substrate proteins are modified by ubiquitin before their degradation by the proteasome. The proteasome is a large protein complex consisting of a proteolytic core called the 20S particle and ancillary factors that regulate its activity in various ways. The most common form is the 26S proteasome containing one 20S core particle and two 19S regulatory particles that enable the proteasome to degrade ubiquitinated proteins by an ATP-dependent mechanism. Another form is the immunoproteasome containing two 11S regulatory particles, PA28 alpha and PA28 beta, which are induced by interferon gamma under the conditions of intensified immune response. Other regulatory particles include PA28 gamma and PA200. Although PA28 gamma also belongs to a family of activators of the 20S proteasome, it is localized within the nucleus and forms a homoheptamer. PA28 gamma has been implicated in the regulation of cell cycle progression and apoptosis. PA200 has been identified as a large nuclear protein that stimulates proteasomal hydrolysis of peptides.

Genes
- Nisw_00715: archaeal proteasome endopeptidase complex subunit alpha [K03432; EC 3.4.25.1]
- Nisw_07165: archaeal proteasome endopeptidase complex subunit alpha [K03432; EC 3.4.25.1]
- Nisw_01345: proteasome subunit beta [K03433; EC 3.4.25.1]
- psmB (Nisw_05390): archaeal proteasome endopeptidase complex subunit beta [K03433; EC 3.4.25.1]
